KG12 (YunliEricHsieh/IMIC): genome-scale metabolic model of an organism or community that the file does not name
File KG12.xml in the GitHub repository YunliEricHsieh/IMIC.

The model has 888 reactions, 895 metabolites and 669 genes. Metabolites by compartment: cytosol 798, extracellular space 97.
The model file names no subsystems; reactions are grouped by the subsystem or pathway that their identifiers have in BiGG, VMH, KEGG or MetaCyc, so a group may be only a fragment of its pathway.

Subsystems (reactions, genes):
- Reactions with no subsystem: 98, 146
- Exchange and demand reactions: 98, 0
- Glycerophospholipid metabolism: 65, 10
- Pyrimidine metabolism: 53, 33
- Transport: 44, 81
- Purine metabolism: 43, 29
- Fatty acid biosynthesis: 36, 15
- Glycolysis / Gluconeogenesis: 21, 34
- Transport, extracellular: 19, 5
- Transport, Inner Membrane: 17, 55
- Pentose phosphate pathway: 16, 23
- Alanine, aspartate and glutamate metabolism: 16, 21
- Glycine, serine and threonine metabolism: 15, 21
- Phenylalanine, tyrosine and tryptophan biosynthesis: 14, 9
- Arginine and proline metabolism: 12, 18
- Galactose metabolism: 11, 29
- Fructose and mannose metabolism: 11, 19
- Lysine biosynthesis: 11, 9
- Amino sugar and nucleotide sugar metabolism: 11, 10
- Inorganic Ion Transport and Metabolism: 10, 21
- Cysteine and methionine metabolism: 10, 14
- Glyoxylate and dicarboxylate metabolism: 9, 13
- Nicotinate and nicotinamide metabolism: 9, 7
- Peptidoglycan biosynthesis: 9, 8
- Pantothenate and CoA biosynthesis: 9, 8
- Pyruvate metabolism: 8, 9
- Alternate Carbon Metabolism: 8, 16
- Starch and sucrose metabolism: 7, 6
- Cell Envelope Biosynthesis: 7, 5
- One carbon pool by folate: 7, 5
- Ubiquinone and other terpenoid-quinone biosynthesis: 6, 8
- Thiamine metabolism: 6, 4
- Pentose and glucuronate interconversions: 6, 12
- Terpenoid backbone biosynthesis: 6, 8
- biotin biosynthesis I: 6, 5
- Oxidative Phosphorylation: 5, 5
- Methane metabolism: 5, 4
- Transport, Outer Membrane Porin: 5, 2
- Glutathione metabolism: 5, 6
- Porphyrin and chlorophyll metabolism: 5, 2
- Murein Recycling: 5, 4
- Glycerolipid metabolism: 4, 8
- Propanoate metabolism: 4, 6
- molybdenum cofactor biosynthesis: 4, 5
- Carbon fixation in photosynthetic organisms: 3, 3
- Streptomycin biosynthesis: 3, 5
- Ascorbate and aldarate metabolism: 3, 2
- Valine, leucine and isoleucine degradation: 3, 1
- D-Glutamine and D-glutamate metabolism: 3, 3
- Vitamin B6 metabolism: 3, 2
- staphyloxanthin biosynthesis: 3, 1
- Transport, Mitochondrial: 3, 0
- Taurine and hypotaurine metabolism: 2, 2
- Citrate cycle (TCA cycle): 2, 4
- Phenylalanine metabolism: 2, 7
- Riboflavin metabolism: 2, 1
- Nitrogen metabolism: 2, 1
- Butanoate metabolism: 2, 2
- Amino Acid Metabolism: 2, 3
- superpathway of chorismate metabolism: 2, 2
- Methionine Metabolism: 2, 2
- Inositol phosphate metabolism: 2, 1
- Histidine metabolism: 2, 3
- Folate biosynthesis: 2, 2
- Lipoic acid metabolism: 2, 2
- Murein Biosynthesis: 2, 2
- Biotin metabolism: 2, 1
- D-Alanine metabolism: 2, 4
- Benzoate degradation: 2, 2
- Transport, Vacuolar: 2, 0
- (aminomethyl)phosphonate degradation: 1, 1
- Carbon fixation pathways in prokaryotes: 1, 1
- superoxide radicals degradation: 1, 1
- ATP biosynthesis: 1, 8
- Citric Acid Cycle: 1, 2
- aerobic respiration I (cytochrome c): 1, 4
- Transport, Endoplasmic Reticular: 1, 0
- sedoheptulose bisphosphate bypass: 1, 1
- pentose phosphate pathway (oxidative branch) I: 1, 1
- Transport, Golgi Apparatus: 1, 0
- methanogenesis from H2 and CO2: 1, 2
- S-adenosyl-L-methionine cycle I: 1, 1
- Cysteine Metabolism: 1, 1
- 2-deoxy-D-glucose 6-phosphate degradation: 1, 2
- Selenoamino acid metabolism: 1, 1
- poly(ribitol phosphate) wall teichoic acid biosynthesis I (B. subtilis): 1, 1
- ARG transport: 1, 1
- ketogluconate metabolism: 1, 3
- L-lysine biosynthesis I: 1, 2
- Teichoic acid biosynthesis: 1, 2
- Peptidoglycan Metabolism: 1, 2
- Synthesis and degradation of ketone bodies: 1, 1
- Purine and Pyrimidine Biosynthesis: 1, 1
- choline-O-sulfate degradation: 1, 1
- Lysine degradation: 1, 0
- rubber biosynthesis: 1, 1
- PEP-dependent transporter: 1, 7
- glycerol degradation V: 1, 6
- Cofactor and Prosthetic Group Biosynthesis: 1, 1
- heterolactic fermentation: 1, 2
- Carbohydrates and related molecules: 1, 10
- trehalose degradation III: 1, 1
- Valine, leucine and isoleucine biosynthesis: 1, 0
- Tryptophan metabolism: 1, 0
- ophiobolin F biosynthesis: 1, 2
- Sulfur metabolism: 1, 3
- enterobacterial common antigen biosynthesis: 1, 1
- Quinone Biosynthesis: 1, 2
- Lipopolysaccharide Biosynthesis / Recycling: 1, 1
- Nucleotide Metabolism: 1, 1
- beta-Alanine metabolism: 1, 2
- Lipopolysaccharide biosynthesis: 1, 2
- 9-decynoate biosynthesis: 1, 2
- superpathway of fucose and rhamnose degradation: 1, 1
- thiamine diphosphate biosynthesis I (E. coli): 1, 1
- L-lysine degradation VII: 1, 0
- thiazole biosynthesis II (aerobic bacteria): 1, 1
- pyruvate fermentation to acetate and lactate I: 1, 4
- Carotenoid biosynthesis: 1, 1
- UDP-N-acetyl-beta-L-fucosamine biosynthesis: 1, 1
- Transport, Nuclear: 1, 0
- iron reduction and absorption: 1, 0

Biomass reaction GramNegativeBiomass auto biomass: 0.00280616 Fe2+ + 0.00280616 Mn2+ + 0.0114405 dGTP + 0.00280616 Cu2+ + 0.352233 L-Valine + 0.00280616 Ubiquinone-8 + 0.0761465 L-Cysteine + 0.00280616 K+ + 35.5403 H2O + RNA transcription + 0.00280616 Ca2+ + 0.00280616 FAD + 0.00280616 CoA + 0.00280616 Riboflavin + 0.0311453 phosphatidylethanolamine dioctadecanoyl + 0.00280616 Siroheme + 0.0792636 L-Histidine + 0.00280616 Menaquinone 8 + 0.00280616 Putrescine + 0.135407 GTP + 0.0841036 CTP + 0.00280616 5-Methyltetrahydrofolate + 0.200831 L-Asparagine + 0.00280616 BIOT + 40.1102 ATP + 0.00280616 2-Demethylmenaquinone 8 + 0.0250106 Bactoprenyl diphosphate + 0.00280616 FMN + 0.00280616 Pyridoxal phosphate + 0.00280616 Spermidine + 0.246697 L-Arginine + 0.0472019 L-Tryptophan + 0.00280616 Zn2+ + 0.00280616 S-Adenosyl-L-methionine + 0.00280616 Sulfate + 0.184355 L-Proline + 0.00280616 10-Formyltetrahydrofolate + 0.00280616 Calomide + 0.0250106 Peptidoglycan polymer (n subunits) + 0.154519 L-Phenylalanine + 0.0908319 UTP + 0.00280616 Tetrahydrofolate + 0.0206056 dATP + 0.00280616 fe3 + 0.179456 L-Serine + 0.00280616 Co2+ + 0.200831 L-Aspartate + 0.00280616 Cl- + 0.00280616 Mg + 0.00280616 TPP + 0.375389 L-Leucine + 0.0206056 TTP + 0.211073 L-Threonine + 0.00280616 UDP-N-acetylglucosamine + 0.0114405 dCTP + 0.127801 L-Methionine + DNA replication + 0.241799 L-Isoleucine + Protein biosynthesis + 0.219088 L-Glutamine + 0.00280616 Heme + 0.0311453 Phosphatidylglycerol dioctadecanoyl + 0.00280616 GSH + 0.285438 L-Lysine + 0.0250106 core oligosaccharide lipid A + 0.0311453 Stearoylcardiolipin (B. subtilis) + 0.00280616 NADP + 0.00280616 NAD + 0.427934 L-Alanine + 0.50987 Glycine + 0.219088 L-Glutamate + 0.00280616 ACP + 0.120677 L-Tyrosine => Biomass + 0.48461 PPi + 0.00280616 Cobinamide + 39.9972 Phosphate + 0.00280616 apo-ACP + 40 ADP + 40 H+ + 0.00280616 Dimethylbenzimidazole + 0.0250106 Peptidoglycan polymer (n-1 subunits)